One subsystem of GCF_000024405.1 (allons42/eBiota), a genome-scale metabolic model of an organism or community that the file does not name: 100 reactions and 51 genes.
The model file names no subsystems; reactions are grouped by the subsystem or pathway that their identifiers have in BiGG, VMH, KEGG or MetaCyc, so a group may be only a fragment of its pathway.

1. 2',3'-cyclic-nucleotide phosphodiesterase (UMP) (periplasm), EC 3.1.4.16
   2',3'-Cyclic UMP + H2O => 3'-UMP + H+  (periplasm)
   Genes: WP_012859834.1

2. 3'-nucleotidase (UMP) (periplasm), EC 3.1.3.6
   3'-UMP + H2O => Phosphate + Uridine  (periplasm)
   Genes: WP_012859834.1

3. 2',3'-cyclic-nucleotide phosphodiesterase (CMP) (periplasm), EC 3.1.4.16
   2',3'-Cyclic CMP + H2O => 3'-cmp + H+  (periplasm)
   Genes: WP_012859834.1

4. 3'-nucleotidase (CMP) (periplasm), EC 3.1.3.6
   3'-cmp + H2O => Cytidine + Phosphate  (periplasm)
   Genes: WP_012859834.1

5. 2',3'-cyclic-nucleotide phosphodiesterase (AMP) (periplasm), EC 3.1.4.16
   2',3'-Cyclic AMP + H2O => 3'-AMP + H+  (periplasm)
   Genes: WP_012859834.1

6. 3'-nucleotidase (AMP) (periplasm), EC 3.1.3.6
   3'-AMP + H2O => Adenosine + Phosphate  (periplasm)
   Genes: WP_012859834.1

7. 2',3'-cyclic-nucleotide phosphodiesterase (GMP) (periplasm), EC 3.1.4.16
   2',3'-Cyclic GMP + H2O => 3'-GMP + H+  (periplasm)
   Genes: WP_012859834.1

8. 3'-nucleotidase (GMP) (periplasm), EC 3.1.3.6
   3'-GMP + H2O => Guanosine + Phosphate  (periplasm)
   Genes: WP_012859834.1

9. Adenylate kinase, EC 2.7.4.3
   AMP + ATP <=> 2 ADP  (cytosol)
   Genes: WP_012863381.1

10. Adentylate kinase (GTP), EC 2.7.4.4
   AMP + GTP <=> ADP + GDP  (cytosol)
   Genes: WP_012862371.1 or WP_012863381.1

11. Adentylate kinase (ITP)
   AMP + ITP <=> ADP + IDP  (cytosol)
   Genes: WP_012863381.1

12. Adenylate cyclase, EC 4.6.1.1
   ATP => CAMP + Diphosphate  (cytosol)

13. 3',5'-cyclic-nucleotide phosphodiesterase, EC 3.1.4.53
   CAMP + H2O => AMP + H+  (cytosol)
   Genes: WP_012859864.1

14. Cytosine deaminase, EC 3.5.4.1
   Cytosine + H+ + H2O => Ammonium + Uracil  (cytosol)
   Genes: WP_012860257.1

15. Deoxyuridine phosphorylase, EC 2.4.2.4
   Deoxyuridine + Phosphate <=> 2-Deoxy-D-ribose 1-phosphate + Uracil  (cytosol)
   Genes: WP_012861237.1 or WP_012861241.1

16. Purine-nucleoside phosphorylase (Deoxyadenosine), EC 2.4.2.1
   Deoxyadenosine + Phosphate <=> 2-Deoxy-D-ribose 1-phosphate + Adenine  (cytosol)
   Genes: WP_012861237.1 or WP_012861245.1

17. Purine-nucleoside phosphorylase (Deoxyguanosine), EC 2.4.2.4
   Deoxyguanosine + Phosphate <=> 2-Deoxy-D-ribose 1-phosphate + Guanine  (cytosol)
   Genes: WP_012861237.1 or WP_012861245.1

18. Purine-nucleoside phosphorylase (Deoxyinosine), EC 2.4.2.4
   Deoxyinosine + Phosphate <=> 2-Deoxy-D-ribose 1-phosphate + Hypoxanthine  (cytosol)
   Genes: WP_012861237.1 or WP_012861245.1

19. Thymidine phosphorylase, EC 2.4.2.4
   Phosphate + Thymidine <=> 2-Deoxy-D-ribose 1-phosphate + Thymine  (cytosol)
   Genes: WP_012861241.1

20. Hypoxanthine dehydrogenase, EC 1.17.1.4
   H2O + Hypoxanthine + NAD+ => H+ + NADH + Xanthine  (cytosol)
   Genes: WP_012861140.1 or WP_012861150.1 or WP_211205124.1 or (WP_012862118.1 and WP_012862693.1) or (WP_012862118.1 and WP_012862119.1 and WP_012862120.1)

21. Purine-nucleoside phosphorylase (Xanthosine), EC 2.4.2.1
   Phosphate + Xanthosine <=> Alpha-D-Ribose 1-phosphate + Xanthine  (cytosol)
   Genes: WP_012861237.1 or WP_012861245.1

22. Purine-nucleoside phosphorylase (Adenosine), EC 2.4.2.1
   Adenosine + Phosphate <=> Adenine + Alpha-D-Ribose 1-phosphate  (cytosol)
   Genes: WP_012861237.1 or WP_012861245.1

23. Adenine deaminase, EC 3.5.4.2
   Adenine + H+ + H2O => Hypoxanthine + Ammonium  (cytosol)
   Genes: WP_012861010.1

24. Hypoxanthine phosphoribosyltransferase (Hypoxanthine), EC 2.4.2.8
   Hypoxanthine + 5-Phospho-alpha-D-ribose 1-diphosphate => IMP + Diphosphate  (cytosol)
   Genes: WP_012861495.1 or WP_012861596.1

25. 5'-nucleotidase (IMP), EC 3.1.3.5
   H2O + IMP => Inosine + Phosphate  (cytosol)
   Genes: WP_012859803.1 or WP_012862131.1

26. Purine-nucleoside phosphorylase (Inosine), EC 2.4.2.15
   Inosine + Phosphate <=> Hypoxanthine + Alpha-D-Ribose 1-phosphate  (cytosol)
   Genes: WP_012861237.1 or WP_012861245.1

27. Purine-nucleoside phosphorylase (Guanosine), EC 2.4.2.15
   Guanosine + Phosphate <=> Guanine + Alpha-D-Ribose 1-phosphate  (cytosol)
   Genes: WP_012861237.1 or WP_012861245.1

28. Guanine deaminase, EC 3.5.4.3
   Guanine + H+ + H2O => Ammonium + Xanthine  (cytosol)
   Genes: WP_012860060.1 or WP_012860408.1

29. Xanthine dehydrogenase, EC 1.17.1.4
   H2O + NAD+ + Xanthine => H+ + NADH + Urate  (cytosol)
   Genes: WP_012861140.1 or WP_012861150.1 or WP_211205124.1 or (WP_012862118.1 and WP_012862693.1) or (WP_012862118.1 and WP_012862119.1 and WP_012862120.1)

30. Xanthine phosphoribosyltransferase, EC 2.4.2.8
   5-Phospho-alpha-D-ribose 1-diphosphate + Xanthine => Diphosphate + Xanthosine 5'-phosphate  (cytosol)
   Genes: WP_012862194.1

31. 5'-nucleotidase (XMP), EC 3.1.3.5
   H2O + Xanthosine 5'-phosphate => Phosphate + Xanthosine  (cytosol)
   Genes: WP_012859803.1 or WP_012859832.1 or WP_012862131.1

32. Guanine phosphoribosyltransferase, EC 2.4.2.8
   Guanine + 5-Phospho-alpha-D-ribose 1-diphosphate => GMP + Diphosphate  (cytosol)
   Genes: WP_012860649.1 or WP_012861495.1 or WP_012861596.1

33. Guanylate kinase (GMP:ATP), EC 2.7.4.8
   ATP + GMP <=> ADP + GDP  (cytosol)
   Genes: WP_012862371.1

34. 5'-nucleotidase (GMP), EC 3.1.3.5
   GMP + H2O => Guanosine + Phosphate  (cytosol)
   Genes: WP_012859803.1 or WP_012859832.1 or WP_012862131.1

35. Pyrimidine-nucleoside phosphorylase (uracil), EC 2.4.2.3
   Phosphate + Uridine <=> Alpha-D-Ribose 1-phosphate + Uracil  (cytosol)
   Genes: WP_012860222.1 or WP_012861241.1

36. Uracil phosphoribosyltransferase, EC 2.4.2.9
   5-Phospho-alpha-D-ribose 1-diphosphate + Uracil => Diphosphate + UMP  (cytosol)
   Genes: WP_012860084.1

37. 5'-nucleotidase (UMP), EC 3.1.3.5
   H2O + UMP => Phosphate + Uridine  (cytosol)
   Genes: WP_012859803.1 or WP_012859832.1 or WP_012862131.1

38. Uridine kinase  ATPUridine, EC 2.7.1.48
   ATP + Uridine => ADP + H+ + UMP  (cytosol)
   Genes: WP_012862979.1

39. UMP kinase, EC 2.7.4.4
   ATP + UMP <=> ADP + UDP  (cytosol)
   Genes: WP_012859563.1 or WP_012862129.1

40. Uridine kinase (GTP:Uridine), EC 2.7.1.48
   GTP + Uridine => GDP + H+ + UMP  (cytosol)
   Genes: WP_012862979.1

41. Adenine phosphoribosyltransferase, EC 2.4.2.8
   Adenine + 5-Phospho-alpha-D-ribose 1-diphosphate => AMP + Diphosphate  (cytosol)
   Genes: WP_012860649.1

42. Cytidylate kinase (CMP), EC 2.7.4.25
   ATP + CMP <=> ADP + CDP  (cytosol)
   Genes: WP_012859563.1 or WP_012862129.1

43. Nucleoside-diphosphate kinase (ATP:CDP), EC 2.7.4.6
   ATP + CDP <=> ADP + CTP  (cytosol)
   Genes: WP_012860645.1

44. Nucleoside-triphosphatase (CTP), EC 3.6.1.5
   CTP + H2O => CDP + H+ + Phosphate  (cytosol)
   Genes: WP_012859780.1

45. Ribonucleoside-diphosphate reductase (CDP), EC 1.17.4.1
   CDP + Reduced thioredoxin => DCDP + H2O + Oxidized thioredoxin  (cytosol)
   Genes: WP_012861226.1 or (WP_012862203.1 and WP_012862204.1) or (WP_012862203.1 and WP_012862204.1 and WP_012862205.1)

46. Cytidylate kinase (dCMP), EC 2.7.4.25
   ATP + DCMP <=> ADP + DCDP  (cytosol)
   Genes: WP_012859563.1 or WP_012862129.1

47. Nucleoside-diphosphate kinase (ATP:dCDP), EC 2.7.4.6
   ATP + DCDP <=> ADP + DCTP  (cytosol)
   Genes: WP_012860645.1

48. Ribonucleoside triphosphate reductase  CTP, EC 1.17.4.2
   CTP + Reduced thioredoxin => DCTP + H2O + Oxidized thioredoxin  (cytosol)
   Genes: WP_115388863.1

49. Ribonucleoside-triphosphate reductase (CTP) (flavodoxin)
   CTP + Flavodoxin (reduced) - obsolete => DCTP + H2O + Flavodoxin (oxidized) - obsolete  (cytosol)
   Genes: WP_012862952.1 or WP_012863005.1 or (WP_012862952.1 and WP_012863005.1)

50. Ribonucleoside-triphosphate reductase (CTP) (flavodoxin)
   CTP + 2 Flavodoxin reduced + 2 H+ => DCTP + 2 Flavodoxin semi oxidized + H2O  (cytosol)
   Genes: WP_012862952.1 or WP_012863005.1 or (WP_012862952.1 and WP_012863005.1)

51. Deoxyadenylate kinase, EC 2.7.4.3
   ATP + DAMP <=> ADP + DADP  (cytosol)
   Genes: WP_012861650.1 or WP_012863381.1

52. Nucleoside-diphosphate kinase (ATP:dADP), EC 2.7.4.6
   ATP + DADP <=> ADP + DATP  (cytosol)
   Genes: WP_012860645.1

53. DATP amine hydrolysis (spontaneous)
   DATP + H+ + H2O => DITP + Ammonium  (cytosol)
   Genes: none (spontaneous)

54. Nucleoside triphosphate pyrophosphorylase (ditp), EC 3.6.1.66
   DITP + H2O => DIMP + H+ + Diphosphate  (cytosol)
   Genes: WP_012862395.1

55. 5'-nucleotidase (dIMP)
   DIMP + H2O => Deoxyinosine + Phosphate  (cytosol)

56. GTP amine hydrolysis (spontaneous)
   GTP + H+ + H2O => Ammonium + XTP  (cytosol)
   Genes: none (spontaneous)

57. Nucleoside triphosphate pyrophosphorylase (xtp), EC 3.6.1.66
   H2O + XTP => H+ + Diphosphate + Xanthosine 5'-phosphate  (cytosol)
   Genes: WP_012862395.1

58. Nucleoside-diphosphate kinase (ATP:GDP), EC 2.7.4.6
   ATP + GDP <=> ADP + GTP  (cytosol)
   Genes: WP_012860645.1

59. Nucleoside-diphosphate kinase (ATP:UDP), EC 2.7.4.6
   ATP + UDP <=> ADP + UTP  (cytosol)
   Genes: WP_012860645.1

60. Ribonucleoside triphosphate reductase  UTP, EC 1.17.4.2
   Reduced thioredoxin + UTP => DUTP + H2O + Oxidized thioredoxin  (cytosol)
   Genes: WP_115388863.1

61. DUTP diphosphatase, EC 3.6.1.23
   DUTP + H2O => DUMP + H+ + Diphosphate  (cytosol)
   Genes: WP_012862170.1

62. 5'-nucleotidase (dUMP), EC 3.1.3.89
   DUMP + H2O => Deoxyuridine + Phosphate  (cytosol)
   Genes: WP_012859832.1 or WP_012862131.1

63. Deoxyuridine kinase (ATP:Deoxyuridine), EC 2.7.1.21
   ATP + Deoxyuridine => ADP + DUMP + H+  (cytosol)
   Genes: WP_012862489.1

64. Thymidylate synthase, EC 2.1.1.45
   DUMP + 5,10-Methylenetetrahydrofolate => 7,8-Dihydrofolate + DTMP  (cytosol)
   Genes: WP_012861064.1

65. DTMP kinase, EC 2.7.4.9
   ATP + DTMP <=> ADP + DTDP  (cytosol)
   Genes: WP_012859512.1

66. Nucleoside-diphosphate kinase (ATP:dTDP), EC 2.7.4.6
   ATP + DTDP <=> ADP + DTTP  (cytosol)
   Genes: WP_012860645.1

67. 5'-nucleotidase (dTMP), EC 3.1.3.89
   DTMP + H2O => Phosphate + Thymidine  (cytosol)
   Genes: WP_012859832.1 or WP_012862131.1

68. Thymidine kinase (ATP:thymidine), EC 2.7.1.21
   ATP + Thymidine => ADP + DTMP + H+  (cytosol)
   Genes: WP_012862489.1

69. Uridylate kinase (dUMP), EC 2.7.4.9
   ATP + DUMP <=> ADP + DUDP  (cytosol)
   Genes: WP_012859563.1 or WP_012862129.1

70. Nucleoside-diphosphate kinase (ATP:dUDP), EC 2.7.4.6
   ATP + DUDP <=> ADP + DUTP  (cytosol)
   Genes: WP_012860645.1

71. Ribonucleoside-triphosphate reductase (UTP) (flavodoxin)
   UTP + Flavodoxin (reduced) - obsolete => DUTP + H2O + Flavodoxin (oxidized) - obsolete  (cytosol)
   Genes: WP_012862952.1 or WP_012863005.1 or (WP_012862952.1 and WP_012863005.1)

72. Ribonucleoside-triphosphate reductase (UTP) (flavodoxin)
   2 Flavodoxin reduced + 2 H+ + UTP => DUTP + 2 Flavodoxin semi oxidized + H2O  (cytosol)
   Genes: WP_012862952.1 or WP_012863005.1 or (WP_012862952.1 and WP_012863005.1)

73. Nicotinate-nucleotide adenylyltransferase, EC 2.7.7.18
   ATP + H+ + Nicotinate D-ribonucleotide <=> Deamino-NAD+ + Diphosphate  (cytosol)
   Genes: WP_012861479.1

74. 5'-nucleotidase (dCMP), EC 3.1.3.89
   DCMP + H2O => Deoxycytidine + Phosphate  (cytosol)
   Genes: WP_012859832.1 or WP_012862131.1

75. Deoxycytidine deaminase, EC 3.5.4.5
   Deoxycytidine + H+ + H2O => Deoxyuridine + Ammonium  (cytosol)
   Genes: WP_012861246.1

76. 5'-nucleotidase (CMP), EC 3.1.3.91
   CMP + H2O => Cytidine + Phosphate  (cytosol)
   Genes: WP_012859803.1 or WP_012859832.1 or WP_012862131.1

77. Cytidine deaminase, EC 3.5.4.5
   Cytidine + H+ + H2O => Ammonium + Uridine  (cytosol)
   Genes: WP_012861246.1

78. ATP:cytidine 5'-phosphotransferase, EC 2.7.1.48
   ATP + Cytidine => ADP + CMP + H+  (cytosol)
   Genes: WP_012862979.1

79. Cytidine kinase (GTP), EC 2.7.1.48
   Cytidine + GTP => CMP + GDP + H+  (cytosol)
   Genes: WP_012862979.1

80. 5'-nucleotidase (dAMP), EC 3.1.3.89
   DAMP + H2O => Deoxyadenosine + Phosphate  (cytosol)
   Genes: WP_012859832.1 or WP_012862131.1

81. 5'-nucleotidase (AMP), EC 3.1.3.5
   AMP + H2O => Adenosine + Phosphate  (cytosol)
   Genes: WP_012859803.1 or WP_012859832.1 or WP_012862131.1

82. Adenosine kinase, EC 2.7.1.74
   Adenosine + ATP => ADP + AMP + H+  (cytosol)
   Genes: WP_012860579.1 or WP_012863381.1

83. Nucleoside-triphosphatase (ITP), EC 3.6.1.5
   H2O + ITP => H+ + IDP + Phosphate  (cytosol)
   Genes: WP_012859780.1

84. Nucleoside-triphosphatase (GTP), EC 3.6.5.6
   GTP + H2O => GDP + H+ + Phosphate  (cytosol)
   Genes: WP_012859780.1

85. Nucleoside triphosphate pyrophosphorylase (gtp), EC 3.6.1.8
   GTP + H2O => GMP + H+ + Diphosphate  (cytosol)
   Genes: WP_041310107.1

86. Nucleoside triphosphate tripolyhydrolase
   GTP + H2O => Guanosine + Inorganic triphosphate  (cytosol)
   Genes: WP_012861196.1

87. Ribonucleoside-diphosphate reductase (ADP), EC 1.17.4.1
   ADP + Reduced thioredoxin => DADP + H2O + Oxidized thioredoxin  (cytosol)
   Genes: WP_012861226.1 or (WP_012862203.1 and WP_012862204.1) or (WP_012862203.1 and WP_012862204.1 and WP_012862205.1)

88. Ribonucleoside-diphosphate reductase (GDP), EC 1.17.4.1
   GDP + Reduced thioredoxin => DGDP + H2O + Oxidized thioredoxin  (cytosol)
   Genes: WP_012861226.1 or (WP_012862203.1 and WP_012862204.1) or (WP_012862203.1 and WP_012862204.1 and WP_012862205.1)

89. Deoxyguanylate kinase (dGMP:ATP), EC 2.7.4.8
   ATP + DGMP <=> ADP + DGDP  (cytosol)
   Genes: WP_012862371.1

90. Nucleoside-diphosphate kinase (ATP:dGDP), EC 2.7.4.6
   ATP + DGDP <=> ADP + DGTP  (cytosol)
   Genes: WP_012860645.1

91. Nucleoside triphosphate pyrophosphorylase (dgtp), EC 3.6.1.19
   DGTP + H2O => DGMP + H+ + Diphosphate  (cytosol)
   Genes: WP_041310107.1

92. 5'-nucleotidase (dGMP), EC 3.1.3.89
   DGMP + H2O => Deoxyguanosine + Phosphate  (cytosol)
   Genes: WP_012859832.1 or WP_012862131.1

93. Nucleoside triphosphate tripolyhydrolase, EC 3.1.5.1
   DGTP + H2O => Deoxyguanosine + Inorganic triphosphate  (cytosol)
   Genes: WP_012861196.1 or WP_041311091.1

94. Ribonucleoside-diphosphate reductase (UDP), EC 1.17.4.1
   Reduced thioredoxin + UDP => DUDP + H2O + Oxidized thioredoxin  (cytosol)
   Genes: WP_012861226.1 or (WP_012862203.1 and WP_012862204.1) or (WP_012862203.1 and WP_012862204.1 and WP_012862205.1)

95. Ribonucleoside triphosphate reductase  ATP, EC 1.17.4.2
   ATP + Reduced thioredoxin => DATP + H2O + Oxidized thioredoxin  (cytosol)
   Genes: WP_115388863.1

96. Ribonucleoside-triphosphate reductase (ATP) (flavodoxin)
   ATP + Flavodoxin (reduced) - obsolete => DATP + H2O + Flavodoxin (oxidized) - obsolete  (cytosol)
   Genes: WP_012862952.1 or WP_012863005.1 or (WP_012862952.1 and WP_012863005.1)

97. Ribonucleoside-triphosphate reductase (ATP) (flavodoxin)
   ATP + 2 Flavodoxin reduced + 2 H+ => DATP + 2 Flavodoxin semi oxidized + H2O  (cytosol)
   Genes: WP_012862952.1 or WP_012863005.1 or (WP_012862952.1 and WP_012863005.1)

98. Ribonucleoside triphosphate reductase  GTP, EC 1.17.4.2
   GTP + Reduced thioredoxin => DGTP + H2O + Oxidized thioredoxin  (cytosol)
   Genes: WP_115388863.1

99. Ribonucleoside-triphosphate reductase (GTP) (flavodoxin)
   GTP + Flavodoxin (reduced) - obsolete => DGTP + H2O + Flavodoxin (oxidized) - obsolete  (cytosol)
   Genes: WP_012862952.1 or WP_012863005.1 or (WP_012862952.1 and WP_012863005.1)

100. Ribonucleoside-triphosphate reductase (GTP) (flavodoxin)
   2 Flavodoxin reduced + GTP + 2 H+ => DGTP + 2 Flavodoxin semi oxidized + H2O  (cytosol)
   Genes: WP_012862952.1 or WP_012863005.1 or (WP_012862952.1 and WP_012863005.1)

Subsystem: Nucleotide Salvage Pathway